6-hydroxymethyl-dihydropterin diphosphate biosynthesis I in an organism or community that the file does not name
Subsystem of ccme_p (ZOROLOLO/Chroococcidiopsis_GEM), a genome-scale metabolic model of an organism or community that the file does not name. It holds 6 reactions and 2 genes.

- H2O + GTP → 2 H+ + Formate + 7,8-Dihydroneopterin 3'-triphosphate in the cytosol. GTP 7,8-8,9-dihydrolase (EC 3.5.4.16), encoded by NZ_CP083761_1_3668 or NZ_CP083762_1_751.
- H2O + Formamidopyrimidine nucleoside triphosphate ⇌ H+ + Formate + 2,5-Diaminopyrimidine nucleoside triphosphate in the cytosol. formamidopyrimidine nucleoside triphosphate amidohydrolase (EC 3.5.4.16), encoded by NZ_CP083761_1_3668 or NZ_CP083762_1_751.
- 2,5-Diaminopyrimidine nucleoside triphosphate ⇌ 2,5-Diamino-6-(5'-triphosphoryl-3',4'-trihydroxy-2'-oxopentyl)- amino-4-oxopyrimidine in the cytosol. 2,5-Diaminopyrimidine nucleoside triphosphate mutase (EC 3.5.4.16), encoded by NZ_CP083761_1_3668 or NZ_CP083762_1_751.
- 2,5-Diamino-6-(5'-triphosphoryl-3',4'-trihydroxy-2'-oxopentyl)- amino-4-oxopyrimidine → H2O + 7,8-Dihydroneopterin 3'-triphosphate in the cytosol. 2-Amino-4-hydroxy-6-(erythro-1,2,3-trihydroxypropyl) dihydropteridine triphosphate hydrolase (EC 3.5.4.16), encoded by NZ_CP083761_1_3668 or NZ_CP083762_1_751.
- H2O + GTP → H+ + Formamidopyrimidine nucleoside triphosphate in the cytosol. GTP 8,9-hydrolase (EC 3.5.4.16), encoded by NZ_CP083761_1_3668 or NZ_CP083762_1_751.
- Dihydroneopterin → Glycolaldehyde + 6-hydroxymethyl dihydropterin in the cytosol. 2-amino-4-hydroxy-6-(D-erythro-1,2,3-trihydroxypropyl)-7,8-dihydropteridine glycolaldehyde-lyase (EC 4.1.2.25), no gene assigned.

Genes: NZ_CP083761_1_3668, NZ_CP083762_1_751